Biosynthesis of cofactors - Yersinia pestis A1122 (part 2 of 2)
KEGG pathway ypt01240
Organism: Yersinia pestis A1122 (Prokaryotes > Bacteria > Enterobacteria > Yersinia)
Derived from the reference map by orthology, which does not show that the pathway is active here.

De novo pyrimidine biosynthesis, glutamine (+ PRPP) => UMP (module M00051, complete in this genome)
(2) Carbamoyl phosphate => N-Carbamoyl-L-aspartate. Carbamoyl phosphate + L-Aspartate <=> Orthophosphate + N-Carbamoyl-L-aspartate (R01397, EC 2.1.3.2). Catalysed by aspartate carbamoyltransferase catalytic subunit: pyrB (A1122_07950); aspartate carbamoyltransferase regulatory subunit: A1122_07945.
(3) N-Carbamoyl-L-aspartate => (S)-Dihydroorotate. (S)-Dihydroorotate + H2O <=> N-Carbamoyl-L-aspartate (R01993, EC 3.5.2.3). Catalysed by dihydroorotase: A1122_17955.
(4) (S)-Dihydroorotate => Orotate. (S)-Dihydroorotate + Quinone <=> Orotate + Hydroquinone (R01868, EC 1.3.5.2). Catalysed by dihydroorotate dehydrogenase: A1122_19225.
(5) Orotate + 5-Phospho-alpha-D-ribose 1-diphosphate => Orotidine 5'-phosphate. Orotidine 5'-phosphate + Diphosphate <=> Orotate + 5-Phospho-alpha-D-ribose 1-diphosphate (R01870, EC 2.4.2.10). Catalysed by orotate phosphoribosyltransferase: pyrE (A1122_04920).
(6) Orotidine 5'-phosphate => UMP. Orotidine 5'-phosphate <=> UMP + CO2 (R00965, EC 4.1.1.23). Catalysed by orotidine-5'-phosphate decarboxylase: A1122_15010.

Pyrimidine ribonucleotide biosynthesis, UMP => UDP/UTP,CDP/CTP (module M00052, complete in this genome)
(1) UMP <=> UDP. ATP + UMP <=> ADP + UDP (R00158, EC 2.7.4.22). Catalysed by uridylate kinase: pyrH (A1122_20790).
(2) UDP <=> UTP. ATP + UDP <=> ADP + UTP (R00156, EC 2.7.4.6). Catalysed by nucleoside-diphosphate kinase: ndk (A1122_11730).
(3) UTP => CTP. ATP + UTP + Ammonia <=> ADP + Orthophosphate + CTP (R00571, EC 6.3.4.2). Catalysed by CTP synthase: pyrG (A1122_09040). Alternatively: ATP + UTP + L-Glutamine + H2O <=> ADP + Orthophosphate + CTP + L-Glutamate (R00573, EC 6.3.4.2). Catalysed by CTP synthase: pyrG.
(4) CTP <=> CDP. ATP + CDP <=> ADP + CTP (R00570, EC 2.7.4.6). Catalysed by nucleoside-diphosphate kinase: ndk.

NAD biosynthesis, aspartate => quinolinate => NAD (module M00115, complete in this genome)
(1) L-Aspartate => Iminoaspartate. L-Aspartate + Oxygen <=> Iminoaspartate + Hydrogen peroxide (R00481, EC 1.4.3.16). Catalysed by L-aspartate oxidase: A1122_12500.
(2) Iminoaspartate => Quinolinate. Quinolinate + 2 H2O + Orthophosphate <=> Iminoaspartate + Glycerone phosphate (R04292, EC 2.5.1.72). Catalysed by quinolinate synthase: A1122_19500.
(3) Quinolinate => Nicotinate D-ribonucleotide. Nicotinate D-ribonucleotide + Diphosphate + CO2 <=> Quinolinate + 5-Phospho-alpha-D-ribose 1-diphosphate (R03348, EC 2.4.2.19). Catalysed by nicotinate-nucleotide pyrophosphorylase (carboxylating): A1122_08780.
(4) Nicotinate D-ribonucleotide => Deamino-NAD+. ATP + Nicotinate D-ribonucleotide <=> Diphosphate + Deamino-NAD+ (R03005, EC 2.7.7.18). Catalysed by nicotinate-nucleotide adenylyltransferase: nadD (A1122_13065).
(5) Deamino-NAD+ => NAD+. ATP + Deamino-NAD+ + L-Glutamine + H2O <=> AMP + Diphosphate + NAD+ + L-Glutamate (R00257, EC 6.3.5.1). Catalysed by NAD+ synthase (glutamine-hydrolysing): A1122_11880.

Pantothenate biosynthesis, valine/L-aspartate => pantothenate (module M00119, complete in this genome)
(1) L-Valine <=> 3-Methyl-2-oxobutanoic acid. L-Valine + 2-Oxoglutarate <=> 3-Methyl-2-oxobutanoic acid + L-Glutamate (R01214, EC 2.6.1.42). Catalysed by branched-chain amino acid aminotransferase: A1122_06320.
(2) 3-Methyl-2-oxobutanoic acid => 2-Dehydropantoate. 5,10-Methylenetetrahydrofolate + 3-Methyl-2-oxobutanoic acid + H2O <=> Tetrahydrofolate + 2-Dehydropantoate (R01226, EC 2.1.2.11). Catalysed by 3-methyl-2-oxobutanoate hydroxymethyltransferase: panB (A1122_08910).
(3) 2-Dehydropantoate => (R)-Pantoate. (R)-Pantoate + NADP+ <=> 2-Dehydropantoate + NADPH + H+ (R02472, EC 1.1.1.169). Catalysed by 2-dehydropantoate 2-reductase: A1122_10105.
(4) New starting compound: L-Aspartate => beta-Alanine. L-Aspartate <=> beta-Alanine + CO2 (R00489, EC 4.1.1.11). Catalysed by aspartate 1-decarboxylase: A1122_08890.
(5) (R)-Pantoate + beta-Alanine => Pantothenate. ATP + (R)-Pantoate + beta-Alanine <=> AMP + Diphosphate + Pantothenate (R02473, EC 6.3.2.1). Catalysed by pantoate--beta-alanine ligase: panC (A1122_08905).

Coenzyme A biosynthesis, pantothenate => CoA (module M00120, complete in this genome)
(1) Pantothenate => D-4'-Phosphopantothenate. ATP + Pantothenate <=> ADP + D-4'-Phosphopantothenate (R03018, EC 2.7.1.33). Catalysed by type I pantothenate kinase: A1122_07060.
(2) D-4'-Phosphopantothenate => (R)-4'-Phosphopantothenoyl-L-cysteine. CTP + D-4'-Phosphopantothenate + L-Cysteine <=> CMP + Diphosphate + (R)-4'-Phosphopantothenoyl-L-cysteine (R04231, EC 6.3.2.5). Catalysed by phosphopantothenoylcysteine decarboxylase / phosphopantothenate---cysteine ligase: A1122_04905.
(3) (R)-4'-Phosphopantothenoyl-L-cysteine => Pantetheine 4'-phosphate. (R)-4'-Phosphopantothenoyl-L-cysteine <=> Pantetheine 4'-phosphate + CO2 (R03269, EC 4.1.1.36). Catalysed by phosphopantothenoylcysteine decarboxylase / phosphopantothenate---cysteine ligase: A1122_04905.
(4) Pantetheine 4'-phosphate => Dephospho-CoA. ATP + Pantetheine 4'-phosphate <=> Diphosphate + Dephospho-CoA (R03035, EC 2.7.7.3). Catalysed by pantetheine-phosphate adenylyltransferase: coaD (A1122_04880).
(5) Dephospho-CoA => CoA. ATP + Dephospho-CoA <=> ADP + CoA (R00130, EC 2.7.1.24). Catalysed by dephospho-CoA kinase: coaE (A1122_08755).

Biotin biosynthesis, pimeloyl-ACP/CoA => biotin (module M00123, complete in this genome)
(1) Pimeloyl-[acyl-carrier protein] => 8-Amino-7-oxononanoate. Pimeloyl-[acyl-carrier protein] + L-Alanine <=> 8-Amino-7-oxononanoate + Acyl-carrier protein + CO2 (R10124, EC 2.3.1.47). Catalysed by 8-amino-7-oxononanoate synthase: A1122_19630.
(2) New starting compound: Pimeloyl-CoA => 8-Amino-7-oxononanoate. Pimeloyl-CoA + L-Alanine <=> 8-Amino-7-oxononanoate + CoA + CO2 (R03210, EC 2.3.1.47). Catalysed by 8-amino-7-oxononanoate synthase: A1122_19630.
(3) 8-Amino-7-oxononanoate => 7,8-Diaminononanoate. S-Adenosyl-L-methionine + 8-Amino-7-oxononanoate <=> S-Adenosyl-4-methylthio-2-oxobutanoate + 7,8-Diaminononanoate (R03231, EC 2.6.1.62). Catalysed by adenosylmethionine---8-amino-7-oxononanoate aminotransferase: A1122_19620.
(4) 7,8-Diaminononanoate => Dethiobiotin. ATP + 7,8-Diaminononanoate + CO2 <=> ADP + Orthophosphate + Dethiobiotin (R03182, EC 6.3.3.3). Catalysed by dethiobiotin synthetase: A1122_14800, bioD (A1122_19640).
(5) Dethiobiotin => Biotin. Dethiobiotin + Sulfur donor + 2 S-Adenosyl-L-methionine + 2 e- + 2 H+ <=> Biotin + 2 L-Methionine + 2 5'-Deoxyadenosine (R01078, EC 2.8.1.6). Catalysed by biotin synthase: A1122_19625.

Molybdenum cofactor biosynthesis, GTP => molybdenum cofactor (module M00880, complete in this genome)
(1) GTP => (8S)-3',8-Cyclo-7,8-dihydroguanosine 5'-triphosphate. GTP + S-Adenosyl-L-methionine + Reduced acceptor <=> (8S)-3',8-Cyclo-7,8-dihydroguanosine 5'-triphosphate + 5'-Deoxyadenosine + L-Methionine + Acceptor (R09394, EC 4.1.99.22). Catalysed by GTP 3',8-cyclase: moaA (A1122_19675).
(2) (8S)-3',8-Cyclo-7,8-dihydroguanosine 5'-triphosphate => Precursor Z. (8S)-3',8-Cyclo-7,8-dihydroguanosine 5'-triphosphate + H2O <=> Precursor Z + Diphosphate (R11372, EC 4.6.1.17). Catalysed by cyclic pyranopterin monophosphate synthase: moaC (A1122_19680).
(3) Precursor Z => Molybdopterin. Precursor Z + 2 Thiocarboxy-[sulfur-carrier protein] <=> Molybdopterin + 2 Sulfur-carrier protein (R09395, EC 2.8.1.12). Catalysed by molybdopterin synthase catalytic subunit: moaE (A1122_19690).
(4) Molybdopterin => Adenylated molybdopterin. ATP + Molybdopterin <=> Diphosphate + Adenylated molybdopterin (R09726, EC 2.7.7.75). Catalysed by molybdopterin adenylyltransferase: mogA (A1122_02760).
(5) Adenylated molybdopterin => Molybdoenzyme molybdenum cofactor. Adenylated molybdopterin + Molybdate <=> Molybdoenzyme molybdenum cofactor + AMP + H2O (R09735, EC 2.10.1.1). Catalysed by molybdopterin molybdotransferase: A1122_18440.

Adenine ribonucleotide biosynthesis, IMP => ADP,ATP (module M00049, complete in this genome)
(1) IMP => N6-(1,2-Dicarboxyethyl)-AMP. GTP + IMP + L-Aspartate <=> GDP + Orthophosphate + N6-(1,2-Dicarboxyethyl)-AMP (R01135, EC 6.3.4.4). Catalysed by adenylosuccinate synthase: A1122_03230.
(2) N6-(1,2-Dicarboxyethyl)-AMP => AMP. N6-(1,2-Dicarboxyethyl)-AMP <=> Fumarate + AMP (R01083, EC 4.3.2.2). Catalysed by adenylosuccinate lyase: A1122_17700.
(3) AMP => ADP. ATP + AMP <=> 2 ADP (R00127, EC 2.7.4.3). Catalysed by adenylate kinase: adk (A1122_10370).
(4) ADP => ATP. ATP + NDP <=> ADP + Nucleoside triphosphate (R00331, EC 2.7.4.6). Catalysed by nucleoside-diphosphate kinase: ndk.

Lipoic acid biosynthesis, plants and bacteria, octanoyl-ACP => dihydrolipoyl-E2/H (module M00881, complete in this genome)
(1) Octanoyl-[acp] => [Lipoyl-carrier protein E2]-N6-octanoyl-L-lysine. Octanoyl-[acp] + Lipoyl-carrier protein E2 <=> [Lipoyl-carrier protein E2]-N6-octanoyl-L-lysine + Acyl-carrier protein (R12427, EC 2.3.1.181). Catalysed by lipoyl(octanoyl) transferase: A1122_13105.
(2) [Lipoyl-carrier protein E2]-N6-octanoyl-L-lysine => Enzyme N6-(dihydrolipoyl)lysine. [Lipoyl-carrier protein E2]-N6-octanoyl-L-lysine + [Fe-S] cluster scaffold protein carrying a [4Fe-4S]2+ cluster + 2 S-Adenosyl-L-methionine + 2 Reduced [2Fe-2S] ferredoxin + 8 H+ <=> Enzyme N6-(dihydrolipoyl)lysine + [Fe-S] cluster scaffold protein + 2 Hydrogen sulfide + 4 Fe2+ + 2 L-Methionine + 2 5'-Deoxyadenosine + 2 Oxidized [2Fe-2S] ferredoxin (R12423, EC 2.8.1.8). Catalysed by lipoyl synthase: A1122_13110.
(3) From the substrate of step 1: Octanoyl-[acp] => [Glycine cleavage system H]-N6-octanoyl-L-lysine. Octanoyl-[acp] + Glycine cleavage system H <=> [Glycine cleavage system H]-N6-octanoyl-L-lysine + Acyl-carrier protein (R12428, EC 2.3.1.181). Catalysed by lipoyl(octanoyl) transferase: A1122_13105.
(4) [Glycine cleavage system H]-N6-octanoyl-L-lysine => Dihydrolipoylprotein. [Glycine cleavage system H]-N6-octanoyl-L-lysine + [Fe-S] cluster scaffold protein carrying a [4Fe-4S]2+ cluster + 2 S-Adenosyl-L-methionine + 2 Reduced [2Fe-2S] ferredoxin + 8 H+ <=> Dihydrolipoylprotein + [Fe-S] cluster scaffold protein + 2 Hydrogen sulfide + 4 Fe2+ + 2 L-Methionine + 2 5'-Deoxyadenosine + 2 Oxidized [2Fe-2S] ferredoxin (R12424, EC 2.8.1.8). Catalysed by lipoyl synthase: A1122_13110.

Glutathione biosynthesis, glutamate => glutathione (module M00118, complete in this genome)
(1) L-Glutamate => gamma-L-Glutamyl-L-cysteine. ATP + L-Glutamate + L-Cysteine <=> ADP + Orthophosphate + gamma-L-Glutamyl-L-cysteine (R00894, EC 6.3.2.2). Catalysed by glutamate---cysteine ligase: A1122_09430.
(2) gamma-L-Glutamyl-L-cysteine => Glutathione. ATP + gamma-L-Glutamyl-L-cysteine + Glycine <=> ADP + Orthophosphate + Glutathione (R00497, EC 6.3.2.3). Catalysed by glutathione synthase: A1122_00330.

Pimeloyl-ACP biosynthesis, BioC-BioH pathway, malonyl-ACP => pimeloyl-ACP (module M00572, partly present)
(1) Malonyl-[acyl-carrier protein] => Malonyl-[acp] methyl ester. S-Adenosyl-L-methionine + Malonyl-[acyl-carrier protein] <=> S-Adenosyl-L-homocysteine + Malonyl-[acp] methyl ester (R09543, EC 2.1.1.197). Catalysed by malonyl-CoA O-methyltransferase: A1122_19635.
(2) Malonyl-[acp] methyl ester => 3-Ketoglutaryl-[acp] methyl ester. Malonyl-[acp] methyl ester + Malonyl-[acyl-carrier protein] <=> 3-Ketoglutaryl-[acp] methyl ester + CO2 + Acyl-carrier protein (R10115, EC 2.3.1.179, 2.3.1.41). Catalysed by 3-oxoacyl-[acyl-carrier-protein] synthase I: A1122_12260, A1122_18645; 3-oxoacyl-[acyl-carrier-protein] synthase II: A1122_17880, A1122_19280.
(3) 3-Ketoglutaryl-[acp] methyl ester => 3-Hydroxyglutaryl-[acp] methyl ester. 3-Ketoglutaryl-[acp] methyl ester + NADPH + H+ <=> 3-Hydroxyglutaryl-[acp] methyl ester + NADP+ (R10116, EC 1.1.1.100). Catalysed by 3-oxoacyl-[acyl-carrier protein] reductase: fabG (A1122_17890), A1122_18640.
(4) 3-Hydroxyglutaryl-[acp] methyl ester => Enoylglutaryl-[acp] methyl ester. 3-Hydroxyglutaryl-[acp] methyl ester <=> Enoylglutaryl-[acp] methyl ester + H2O (R10117, EC 4.2.1.59). Catalysed by 3-hydroxyacyl-[acyl-carrier-protein] dehydratase: A1122_18650, fabZ (A1122_20745).
(5) Enoylglutaryl-[acp] methyl ester => Glutaryl-[acp] methyl ester. Reaction R10118. No gene is listed for this step.
(6) Glutaryl-[acp] methyl ester => 3-Ketopimeloyl-[acp] methyl ester. Glutaryl-[acp] methyl ester + Malonyl-[acyl-carrier protein] <=> 3-Ketopimeloyl-[acp] methyl ester + CO2 + Acyl-carrier protein (R10119, EC 2.3.1.179, 2.3.1.41). Catalysed by 3-oxoacyl-[acyl-carrier-protein] synthase I: A1122_12260, A1122_18645; 3-oxoacyl-[acyl-carrier-protein] synthase II: A1122_17880, A1122_19280.
(7) 3-Ketopimeloyl-[acp] methyl ester => 3-Hydroxypimeloyl-[acp] methyl ester. 3-Ketopimeloyl-[acp] methyl ester + NADPH + H+ <=> 3-Hydroxypimeloyl-[acp] methyl ester + NADP+ (R10120, EC 1.1.1.100). Catalysed by 3-oxoacyl-[acyl-carrier protein] reductase: fabG, A1122_18640.
(8) 3-Hydroxypimeloyl-[acp] methyl ester => Enoylpimeloyl-[acp] methyl ester. 3-Hydroxypimeloyl-[acp] methyl ester <=> Enoylpimeloyl-[acp] methyl ester + H2O (R10121, EC 4.2.1.59). Catalysed by 3-hydroxyacyl-[acyl-carrier-protein] dehydratase: A1122_18650, fabZ.
(9) Enoylpimeloyl-[acp] methyl ester => Pimeloyl-[acyl-carrier protein] methyl ester. Reaction R10122. No gene is listed for this step.
(10) Pimeloyl-[acyl-carrier protein] methyl ester => Pimeloyl-[acyl-carrier protein]. Pimeloyl-[acyl-carrier protein] methyl ester + H2O <=> Pimeloyl-[acyl-carrier protein] + Methanol (R09725, EC 3.1.1.85). Catalysed by pimeloyl-[acyl-carrier protein] methyl ester esterase: A1122_04500.

C1-unit interconversion, prokaryotes (module M00140, partly present)
(1) Tetrahydrofolate => 5,10-Methylenetetrahydrofolate. 5,10-Methylenetetrahydrofolate + Glycine + H2O <=> Tetrahydrofolate + L-Serine (R00945, EC 2.1.2.1). Catalysed by glycine hydroxymethyltransferase: glyA (A1122_11855).
(2) 5,10-Methylenetetrahydrofolate <=> 5,10-Methenyltetrahydrofolate. 5,10-Methylenetetrahydrofolate + NADP+ <=> 5,10-Methenyltetrahydrofolate + NADPH (R01220, EC 1.5.1.5). Catalysed by methylenetetrahydrofolate dehydrogenase (NADP+) / methenyltetrahydrofolate cyclohydrolase: A1122_11405.
(3) 5,10-Methenyltetrahydrofolate <=> 10-Formyltetrahydrofolate. 5,10-Methenyltetrahydrofolate + H2O <=> 10-Formyltetrahydrofolate + H+ (R01655, EC 3.5.4.9). Catalysed by methylenetetrahydrofolate dehydrogenase (NADP+) / methenyltetrahydrofolate cyclohydrolase: A1122_11405.
(4) 10-Formyltetrahydrofolate => Tetrahydrofolate. Reaction R00943. No gene is listed for this step.

Further reactions
Hydrogenobyrinate a,c diamide => Cob(II)yrinate a,c diamide. Hydrogenobyrinate a,c diamide + Cobalt ion + ATP + H2O <=> Cob(II)yrinate a,c diamide + Orthophosphate + ADP + H+ (R05227, EC 6.6.1.2). Catalysed by cobaltochelatase CobS: A1122_21647.
Cob(II)yrinate a,c diamide => Adenosyl cobyrinate a,c diamide. 2 ATP + 2 Cob(II)yrinate a,c diamide + [Reduced NADPH---hemoprotein reductase] <=> 2 Triphosphate + 2 Adenosyl cobyrinate a,c diamide + [Oxidized NADPH---hemoprotein reductase] (R12184, EC 2.5.1.17). Catalysed by cob(I)alamin adenosyltransferase: A1122_15080.
Coproporphyrin III => Fe-coproporphyrin III. Fe-coproporphyrin III + 2 H+ <=> Coproporphyrin III + Fe2+ (R11329, EC 4.99.1.9). Catalysed by protoporphyrin/coproporphyrin ferrochelatase: hemH.
D-Fructose 6-phosphate => D-Mannose 6-phosphate. D-Mannose 6-phosphate <=> D-Fructose 6-phosphate (R00772, EC 5.3.1.8). Catalysed by mannose-6-phosphate isomerase: A1122_14830.
D-Glucose 1-phosphate => UDP-glucose. UTP + D-Glucose 1-phosphate <=> Diphosphate + UDP-glucose (R00289, EC 2.7.7.9). Catalysed by UTP--glucose-1-phosphate uridylyltransferase: A1122_18200, A1122_18205.
UDP-glucose => UDP-glucuronate. UDP-glucose + H2O + 2 NAD+ <=> UDP-glucuronate + 2 NADH + 2 H+ (R00286, EC 1.1.1.22). Catalysed by UDPglucose 6-dehydrogenase: A1122_15280.
Thiamin monophosphate => Thiamine. Thiamin monophosphate + H2O <=> Thiamine + Orthophosphate (R02135, EC 3.1.3.1). Catalysed by alkaline phosphatase: A1122_14650.
8-Amino-7-(carboxyamino)nonanoate => Dethiobiotin. 8-Amino-7-(carboxyamino)nonanoate + ATP <=> Dethiobiotin + ADP + Orthophosphate (R12934, EC 6.3.3.3). Catalysed by dethiobiotin synthetase: A1122_14800, bioD.
Chorismate => 4-Amino-4-deoxychorismate. Chorismate + L-Glutamine <=> 4-Amino-4-deoxychorismate + L-Glutamate (R01716, EC 2.6.1.85). Catalysed by para-aminobenzoate synthetase component II: A1122_04290; para-aminobenzoate synthetase component I: A1122_17000.
4-Amino-4-deoxychorismate => 4-Aminobenzoate. 4-Amino-4-deoxychorismate <=> 4-Aminobenzoate + Pyruvate (R05553, EC 4.1.3.38). Catalysed by 4-amino-4-deoxychorismate lyase: A1122_17870.
Phylloquinone => Phylloquinol. Phylloquinone + NADH + H+ <=> Phylloquinol + NAD+ (R03816, EC 1.6.5.2). Catalysed by NAD(P)H dehydrogenase (quinone): A1122_16575; NAD(P)H dehydrogenase (quinone): A1122_17655.
Heme => Heme O. Heme + H2O + trans,trans-Farnesyl diphosphate <=> Heme O + Diphosphate (R07411, EC 2.5.1.141). Catalysed by heme o synthase: A1122_10120.
GTP => 7,8-Dihydroneopterin 3'-triphosphate. GTP + H2O <=> 7,8-Dihydroneopterin 3'-triphosphate + Formate (R00424, EC 3.5.4.16). Catalysed by GTP cyclohydrolase IA: folE.
7,8-Dihydroneopterin 3'-triphosphate => 6-Pyruvoyltetrahydropterin. 7,8-Dihydroneopterin 3'-triphosphate <=> 6-Pyruvoyltetrahydropterin + Triphosphate (R04286, EC 4.2.3.12). Catalysed by 6-pyruvoyltetrahydropterin/6-carboxytetrahydropterin synthase: A1122_09060.
4-Methyl-5-(2-phosphooxyethyl)thiazole + 4-Amino-5-hydroxymethyl-2-methylpyrimidine diphosphate => Thiamin monophosphate. 4-Amino-5-hydroxymethyl-2-methylpyrimidine diphosphate + 4-Methyl-5-(2-phosphooxyethyl)thiazole <=> Diphosphate + Thiamin monophosphate (R03223, EC 2.5.1.3). Catalysed by thiamine-phosphate pyrophosphorylase: A1122_07160.
Menaquinone => Menaquinol. Menaquinone + H+ + NADH <=> Menaquinol + NAD+ (R02964, EC 1.6.5.2). Catalysed by NAD(P)H dehydrogenase (quinone): A1122_16575; NAD(P)H dehydrogenase (quinone): A1122_17655.
NAD+ => NADP+. ATP + NAD+ <=> ADP + NADP+ (R00104, EC 2.7.1.23). Catalysed by NAD+ kinase: ppnK (A1122_19385).
Dihydrofolate <=> Folate. Dihydrofolate + NAD+ <=> Folate + NADH + H+ (R02235, EC 1.5.1.3). Catalysed by dihydrofolate reductase: folA.
Folate => Tetrahydrofolate. Tetrahydrofolate + 2 NAD+ <=> Folate + 2 NADH + 2 H+ (R00937, EC 1.5.1.3). Catalysed by dihydrofolate reductase: folA.
Tetrahydrofolate <=> THF-L-glutamate. ATP + Tetrahydrofolate + L-Glutamate <=> ADP + Orthophosphate + THF-L-glutamate (R00942, EC 6.3.2.17). Catalysed by dihydrofolate synthase / folylpolyglutamate synthase: A1122_12190.
Folate => Tetrahydrofolate. Tetrahydrofolate + 2 NADP+ <=> Folate + 2 NADPH + 2 H+ (R00940, EC 1.5.1.3). Catalysed by dihydrofolate reductase: folA.
Dihydrofolate <=> Folate. Dihydrofolate + NADP+ <=> Folate + NADPH + H+ (R02236, EC 1.5.1.3). Catalysed by dihydrofolate reductase: folA.
4-Amino-5-hydroxymethyl-2-methylpyrimidine => 4-Amino-2-methyl-5-(phosphooxymethyl)pyrimidine. ATP + 4-Amino-5-hydroxymethyl-2-methylpyrimidine <=> ADP + 4-Amino-2-methyl-5-(phosphooxymethyl)pyrimidine (R03471, EC 2.7.1.49). Catalysed by hydroxymethylpyrimidine/phosphomethylpyrimidine kinase: A1122_11590.
Enzyme N6-(dihydrolipoyl)lysine <=> Enzyme N6-(lipoyl)lysine. Enzyme N6-(dihydrolipoyl)lysine + NAD+ <=> Enzyme N6-(lipoyl)lysine + NADH + H+ (R07618, EC 1.8.1.4). Catalysed by dihydrolipoyl dehydrogenase: A1122_06225, A1122_08815.
Pyridoxal <=> Pyridoxal phosphate. ATP + Pyridoxal <=> ADP + Pyridoxal phosphate (R00174, EC 2.7.1.35). Catalysed by pyridoxine kinase: A1122_14300.
L-Methionine => S-Adenosyl-L-methionine. Orthophosphate + Diphosphate + S-Adenosyl-L-methionine <=> ATP + L-Methionine + H2O (R00177, EC 2.5.1.6). Catalysed by S-adenosylmethionine synthetase: A1122_00350.
Nicotinamide => Nicotinate. Nicotinamide + H2O <=> Nicotinate + Ammonia (R01268, EC 3.5.1.19). Catalysed by nicotinamidase/pyrazinamidase: A1122_15355.
Nicotinate => Nicotinate D-ribonucleotide. Nicotinate D-ribonucleotide + Diphosphate + ADP + Orthophosphate <=> Nicotinate + 5-Phospho-alpha-D-ribose 1-diphosphate + ATP + H2O + H+ (R01724, EC 6.3.4.21). Catalysed by nicotinate phosphoribosyltransferase: A1122_19215.
Cob(I)alamin => Cobamide coenzyme. ATP + Cob(I)alamin <=> Triphosphate + Cobamide coenzyme (R01492, EC 2.5.1.17). Catalysed by cob(I)alamin adenosyltransferase: A1122_15080.
Pyridoxine <=> Pyridoxine phosphate. ATP + Pyridoxine <=> ADP + Pyridoxine phosphate (R01909, EC 2.7.1.35). Catalysed by pyridoxine kinase: A1122_14300.
L-Cysteine => [Enzyme]-S-sulfanylcysteine. [Enzyme]-cysteine + L-Cysteine <=> [Enzyme]-S-sulfanylcysteine + L-Alanine (R07460, EC 2.8.1.7). Catalysed by cysteine desulfurase: A1122_11805, A1122_15450.
Octanoic acid => [Lipoyl-carrier protein E2]-N6-octanoyl-L-lysine. ATP + Octanoic acid + Lipoyl-carrier protein E2 <=> [Lipoyl-carrier protein E2]-N6-octanoyl-L-lysine + AMP + Diphosphate (R12429, EC 6.3.1.20). Catalysed by lipoate---protein ligase: lplA (A1122_14070).
7,8-Dihydrobiopterin => Tetrahydrobiopterin. Tetrahydrobiopterin + NADP+ <=> 7,8-Dihydrobiopterin + NADPH + H+ (R11765, EC 1.5.1.3). Catalysed by dihydrofolate reductase: folA.
THF-polyglutamate <=> THF-polyglutamate. ATP + THF-polyglutamate(n) + L-Glutamate <=> ADP + Orthophosphate + THF-polyglutamate(n+1) (R04241, EC 6.3.2.17). Catalysed by dihydrofolate synthase / folylpolyglutamate synthase: A1122_12190.

Other genes on the map
A1122_08515: sterol-binding domain-containing protein [K24843]

Modules complete in this genome
Riboflavin biosynthesis, plants and bacteria, GTP => riboflavin/FMN/FAD (M00125)
Tetrahydrofolate biosynthesis, GTP => THF (M00126)
Thiamine biosynthesis, prokaryotes, AIR (+ DXP/tyrosine) => TMP/TPP (M00127)
Adenine ribonucleotide biosynthesis, IMP => ADP,ATP (M00049)
De novo pyrimidine biosynthesis, glutamine (+ PRPP) => UMP (M00051)
Pyrimidine ribonucleotide biosynthesis, UMP => UDP/UTP,CDP/CTP (M00052)
NAD biosynthesis, aspartate => quinolinate => NAD (M00115)
Menaquinone biosynthesis, chorismate (+ polyprenyl-PP) => menaquinol (M00116)
Ubiquinone biosynthesis, prokaryotes, chorismate (+ polyprenyl-PP) => ubiquinol (M00117)
Glutathione biosynthesis, glutamate => glutathione (M00118)
Pantothenate biosynthesis, valine/L-aspartate => pantothenate (M00119)
Coenzyme A biosynthesis, pantothenate => CoA (M00120)
Heme biosynthesis, plants and bacteria, glutamate => heme (M00121)
Biotin biosynthesis, pimeloyl-ACP/CoA => biotin (M00123)
Pyridoxal phosphate biosynthesis, erythrose-4P => pyridoxal-P (M00124)
Siroheme biosynthesis, glutamyl-tRNA => siroheme (M00846)
Lipoic acid biosynthesis, plants and bacteria, octanoyl-ACP => dihydrolipoyl-E2/H (M00881)
Molybdenum cofactor biosynthesis, GTP => molybdenum cofactor (M00880)
Ubiquinone biosynthesis, O2-independent, prokaryotes, chorismate (+ polyprenyl-PP) => ubiquinol (M00989)
